Purine synthesis in Erysipelotrichaceae nov ERR1022369
Subsystem of AGORA2 Erysipelotrichaceae nov ERR1022369, a genome-scale metabolic model of Erysipelotrichaceae nov ERR1022369, version 2.01. It holds 11 reactions and 10 genes.

reaction | equation | compartment | EC | gene rule | PMID
ADSL1r: adenylsuccinate lyase | N6-(1,2-Dicarboxyethyl)-AMP <-> AMP + Fumarate | cytosol | 4.3.2.2 | ERR1022369.contigs.RAST.CDS.3617 | -
ADSL2r: adenylosuccinate lyase | (S)-2-[5-Amino-1-(5-phospho-D-ribosyl)imidazole-4-carboxamido]succinate <-> 5-Amino-1-(5-Phospho-D-ribosyl)imidazole-4-carboxamide + Fumarate | cytosol | 4.3.2.2 | ERR1022369.contigs.RAST.CDS.3617 | -
AICART: Phosphoribosylaminoimidazolecarboxamide Formyltransferase | 10-Formyltetrahydrofolate + 5-Amino-1-(5-Phospho-D-ribosyl)imidazole-4-carboxamide <-> 5-Formamido-1-(5-phospho-D-ribosyl)imidazole-4-carboxamide + 5,6,7,8-Tetrahydrofolate | cytosol | 2.1.2.3 | ERR1022369.contigs.RAST.CDS.3530 and ERR1022369.contigs.RAST.CDS.3530 | -
IMPC: IMP Cyclohydrolase | H2O + IMP <-> 5-Formamido-1-(5-phospho-D-ribosyl)imidazole-4-carboxamide | cytosol | 2.1.2.3, 3.5.4.10 | ERR1022369.contigs.RAST.CDS.3530 and ERR1022369.contigs.RAST.CDS.3530 | -
GLUPRT: Glutamine Phosphoribosyldiphosphate Amidotransferase | L-glutamine + H2O + 5-Phospho-alpha-D-ribose 1-diphosphate -> L-glutamate + Diphosphate + 5-Phospho-beta-D-ribosylamine | cytosol | 2.4.2.14 | ERR1022369.contigs.RAST.CDS.2614 or ERR1022369.contigs.RAST.CDS.2309 | -
PRAGS: phosphoribosylglycinamide synthetase | ATP + Glycine + 5-Phospho-beta-D-ribosylamine -> ADP + N1-(5-Phospho-D-ribosyl)glycinamide + H+ + phosphate | cytosol | 6.3.4.13 | ERR1022369.contigs.RAST.CDS.2762 | -
GARFTi: phosphoribosylglycinamide formyltransferase, irreversible | 10-Formyltetrahydrofolate + N1-(5-Phospho-D-ribosyl)glycinamide -> N2-Formyl-N1-(5-phospho-D-ribosyl)glycinamide + H+ + 5,6,7,8-Tetrahydrofolate | cytosol | 2.1.2.2 | ERR1022369.contigs.RAST.CDS.3529 | -
PRFGS: Phosphoribosylformylglycinamidine Synthase | ATP + N2-Formyl-N1-(5-phospho-D-ribosyl)glycinamide + L-glutamine + H2O -> ADP + 2-(Formamido)-N1-(5-phospho-D-ribosyl)acetamidine + L-glutamate + H+ + phosphate | cytosol | 6.3.5.3 | ERR1022369.contigs.RAST.CDS.3526 and unknown gene and ERR1022369.contigs.RAST.CDS.3526 | -
PRAIS: phosphoribosylaminoimidazole synthase | ATP + 2-(Formamido)-N1-(5-phospho-D-ribosyl)acetamidine -> ADP + 5-amino-1-(5-phospho-D-ribosyl)imidazole + 2 H+ + phosphate | cytosol | 6.3.3.1 | ERR1022369.contigs.RAST.CDS.3528 | -
AIRC4: Phosphoribosylaminoimidazole carboxylase | 5-amino-1-(5-phospho-D-ribosyl)imidazole + ATP + Bicarbonate -> 5-amino-1-(5-phospho-D-ribosyl)imidazole-4-carboxylate + ADP + H+ + phosphate | cytosol | 4.1.1.21 | unknown gene and ERR1022369.contigs.RAST.CDS.3525 | -
PRASCSi: phosphoribosylaminoimidazolesuccinocarboxamide synthase | 5-amino-1-(5-phospho-D-ribosyl)imidazole-4-carboxylate + L-aspartate + ATP -> (S)-2-[5-Amino-1-(5-phospho-D-ribosyl)imidazole-4-carboxamido]succinate + ADP + H+ + phosphate | cytosol | 6.3.2.6 | ERR1022369.contigs.RAST.CDS.3616 | -

Genes: ERR1022369.contigs.RAST.CDS.3617, ERR1022369.contigs.RAST.CDS.3530, ERR1022369.contigs.RAST.CDS.3525, ERR1022369.contigs.RAST.CDS.3529, ERR1022369.contigs.RAST.CDS.2614, ERR1022369.contigs.RAST.CDS.2309, ERR1022369.contigs.RAST.CDS.2762, ERR1022369.contigs.RAST.CDS.3528, ERR1022369.contigs.RAST.CDS.3616, ERR1022369.contigs.RAST.CDS.3526